Shewanella_frigidimarina_NCIMB_400_SEED_model (yw595/SEED): Menaquinone and Phylloquinone Biosynthesis
Organism: Shewanella frigidimarina NCIMB 400
7 reactions and 7 genes.

reaction | equation | compartment | EC | gene rule | PMID
2-succinyl-5-enolpyruvyl-6-hydroxy-3-cyclohexene-1-carboxylate | 2-Oxoglutarate + H+ + Isochorismate -> CO2 + 2-Succinyl-5-enolpyruvyl-6-hydroxy-3-cyclohexene-1-carboxylate | cytosol | 2.2.1.9 | peg.296 | -
2-succinyl-6-hydroxy-2,4-cyclohexadiene-1-carboxylate synthase | 2-Succinyl-5-enolpyruvyl-6-hydroxy-3-cyclohexene-1-carboxylate -> Pyruvate + SHCHC | cytosol | 4.2.99.20 | peg.295 | -
O-succinylbenzoate-CoA synthase | SHCHC -> H2O + Succinylbenzoate | cytosol | 4.2.1.- | peg.294 | -
O-Succinylbenzoate:CoA ligase (AMP-forming) | ATP + CoA + H+ + Succinylbenzoate -> PPi + AMP + Succinylbenzoyl-CoA | cytosol | 6.2.1.26 | peg.293 | -
rxn05024 | H+ + Succinylbenzoyl-CoA -> H2O + 1,4-Dihydroxy-2-naphthoyl-CoA | cytosol | 4.1.3.36 | peg.4177 | -
rxn04673 | 1-4-Dihydroxy-2-naphthoate + Phytyl diphosphate -> CO2 + PPi + H+ + Demethylphylloquinone | cytosol | 2.5.1.- | peg.2834 | -
rxn04674 | S-Adenosyl-L-methionine + Demethylphylloquinone -> S-Adenosyl-homocysteine + H+ + Vitamin K1 | cytosol | 2.1.1.- | peg.495 | -

Genes: peg.495, peg.294, peg.296, peg.295, peg.4177, peg.2834, peg.293